One subsystem of 225992.5 (emmamglass/ProbioticsAndWomensHealth), a genome-scale metabolic model of Comamonas kerstersii: 12 reactions and 19 genes.
The model file names no subsystems; reactions are grouped by the subsystem or pathway that their identifiers have in BiGG, VMH, KEGG or MetaCyc, so a group may be only a fragment of its pathway.
Gene identifiers with a prefix, such as lhk:LHK_02418, appear to be sequence matches in KEGG and can belong to other species.

- Q + Succinate <-> QH2 + Fumarate in the cytosol. Complex_II (EC 1.3.5.1), encoded by lhk:LHK_02418 or ppan:ESD82_08030 or cke:B5M06_10910 or cke:B5M06_10905 or cke:B5M06_10900 or cke:B5M06_10915.
- L-Malate <-> H2O + Fumarate in the cytosol. Fumarate Hydratase (EC 4.2.1.2), encoded by cke:B5M06_00215 or cke:B5M06_00205.
- ATP + CoA + Succinate <-> ADP + Phosphate + Succinyl-CoA in the cytosol. Succinate Thiokinase (EC 6.2.1.5), encoded by cke:B5M06_05785 or cke:B5M06_05790.
- Succinyl-CoA + Dihydrolipoamide-E <-> S-Succinyldihydrolipoamide-E + CoA in the cytosol. 2-oxoacid dehydrogenase family protein (EC 2.3.1.61), encoded by cke:B5M06_15835.
- 3-Carboxy-1-hydroxypropyl-ThPP + Enzyme N6-(lipoyl)lysine <-> S-Succinyldihydrolipoamide-E + TPP in the cytosol. 2-oxoglutarate dehydrogenase E1 component, putative / oxoglutarate decarboxylase, putative / alpha-ketoglutaric dehydrogenase, putative (EC 1.2.4.2), encoded by cke:B5M06_15840.
- 2-Oxoglutarate + TPP + H+ -> 3-Carboxy-1-hydroxypropyl-ThPP + CO2 in the cytosol. 2-Oxoglutarate Dehydrogenase E1 Component, Putative / Oxoglutarate Decarboxylase, Putative / Alpha-Ketoglutaric Dehydrogenase, Putative (EC 1.2.4.2), encoded by cke:B5M06_15840.
- NAD + L-Malate <-> NADH + Oxaloacetate + H+ in the cytosol. Malate Dehydrogenase (Nad) (EC 1.1.1.299, 1.1.1.37), encoded by cke:B5M06_10925.
- H2O + Acetyl-CoA + Oxaloacetate -> CoA + H+ + Citrate in the cytosol. Citrate Synthase (EC 2.3.3.1, 2.3.3.16, 2.3.3.3), encoded by cke:B5M06_10890.
- Citrate <-> H2O + cis-Aconitate in the cytosol. Aconitate Hydratase (EC 4.2.1.3, 4.2.1.4), encoded by cke:B5M06_10940 or hyf:DTO96_101282 or dex:HWD60_11570.
- H2O + cis-Aconitate <-> Isocitrate in the cytosol. Aconitate Hydratase, Cytoplasmic, Putative / Citrate Hydro-Lyase/Aconitase, Putative (EC 4.2.1.3), encoded by cke:B5M06_10940 or hyf:DTO96_101282 or dex:HWD60_11570.
- Isocitrate + NADP <-> NADPH + H+ + Oxalosuccinate in the cytosol. Isocitrate:Nadp+ Oxidoreductase (EC 1.1.1.42), encoded by cke:B5M06_14415 or cke:B5M06_12360.
- Oxalosuccinate + H+ -> CO2 + 2-Oxoglutarate in the cytosol. IDH (ambiguous) (EC 1.1.1.42, 4.1.1.-), encoded by cke:B5M06_14415 or cke:B5M06_12360.

Genes: lhk:LHK_02418, ppan:ESD82_08030, cke:B5M06_10910, cke:B5M06_10905, cke:B5M06_10900, cke:B5M06_10915, cke:B5M06_14415, cke:B5M06_12360, cke:B5M06_00215, cke:B5M06_00205, cke:B5M06_15840, cke:B5M06_05785, cke:B5M06_05790, cke:B5M06_10940, hyf:DTO96_101282, dex:HWD60_11570, cke:B5M06_10890, cke:B5M06_10925, cke:B5M06_15835

Subsystem: Citrate cycle (TCA cycle)